A KEGG organism pathway
Organism: Mannheimia haemolytica D153 (Prokaryotes > Bacteria > other Gammaproteobacteria > Mannheimia)
Derived from the reference map by orthology, which does not show that the pathway is active here.

Reactions
* 1D-myo-Inositol 3-phosphate => myo-Inositol. 1D-myo-Inositol 3-phosphate + H2O <=> myo-Inositol + Orthophosphate (R01187, EC 3.1.3.25). Catalysed by myo-inositol-1(or 4)-monophosphatase: F382_04900.
* Inositol 1-phosphate => myo-Inositol. Inositol 1-phosphate + H2O <=> myo-Inositol + Orthophosphate (R01185, EC 3.1.3.25). Catalysed by myo-inositol-1(or 4)-monophosphatase: F382_04900.
* myo-Inositol <=> 2,4,6/3,5-Pentahydroxycyclohexanone. myo-Inositol + NAD+ <=> 2,4,6/3,5-Pentahydroxycyclohexanone + NADH + H+ (R01183, EC 1.1.1.18). Catalysed by myo-inositol 2-dehydrogenase / D-chiro-inositol 1-dehydrogenase: F382_06900.
* 2,4,6/3,5-Pentahydroxycyclohexanone <=> 3D-3,5/4-Trihydroxycyclohexane-1,2-dione. 2,4,6/3,5-Pentahydroxycyclohexanone <=> 3D-3,5/4-Trihydroxycyclohexane-1,2-dione + H2O (R02782, EC 4.2.1.44). Catalysed by inosose dehydratase: F382_06895.
* 3D-3,5/4-Trihydroxycyclohexane-1,2-dione => 5-Deoxy-D-glucuronate. 3D-3,5/4-Trihydroxycyclohexane-1,2-dione + H2O <=> 5-Deoxy-D-glucuronate (R08603, EC 3.7.1.22). Catalysed by 3D-(3,5/4)-trihydroxycyclohexane-1,2-dione acylhydrolase (decyclizing): F382_06890.
* 5-Deoxy-D-glucuronate <=> 2-Deoxy-5-keto-D-gluconic acid (R08503, EC 5.3.1.30). Catalysed by 5-deoxy-glucuronate isomerase: F382_06940.
* 2-Deoxy-5-keto-D-gluconic acid => 2-Deoxy-5-keto-D-gluconic acid 6-phosphate. 2-Deoxy-5-keto-D-gluconic acid + ATP <=> 2-Deoxy-5-keto-D-gluconic acid 6-phosphate + ADP (R05661, EC 2.7.1.92). Catalysed by 5-dehydro-2-deoxygluconokinase: F382_06885.
* 3-Oxopropanoate => Acetyl-CoA. 3-Oxopropanoate + CoA + NAD+ <=> Acetyl-CoA + CO2 + NADH + H+ (R00705, EC 1.2.1.18, 1.2.1.27). Catalysed by malonate-semialdehyde dehydrogenase (acetylating) / methylmalonate-semialdehyde dehydrogenase: F382_06935.
* 3-Oxopropanoate => Acetyl-CoA. 3-Oxopropanoate + CoA + NADP+ <=> Acetyl-CoA + CO2 + NADPH + H+ (R00706, EC 1.2.1.18). Catalysed by malonate-semialdehyde dehydrogenase (acetylating) / methylmalonate-semialdehyde dehydrogenase: F382_06935.
* Glycerone phosphate => D-Glyceraldehyde 3-phosphate. D-Glyceraldehyde 3-phosphate <=> Glycerone phosphate (R01015, EC 5.3.1.1). Catalysed by triosephosphate isomerase (TIM): F382_06025.
* myo-Inositol 4-phosphate => myo-Inositol. myo-Inositol 4-phosphate + H2O <=> myo-Inositol + Orthophosphate (R01186, EC 3.1.3.25). Catalysed by myo-inositol-1(or 4)-monophosphatase: F382_04900.
* 1D-chiro-Inositol <=> 1-Keto-D-chiro-inositol. 1D-chiro-Inositol + NAD+ <=> 1-Keto-D-chiro-inositol + NADH + H+ (R09951, EC 1.1.1.369). Catalysed by myo-inositol 2-dehydrogenase / D-chiro-inositol 1-dehydrogenase: F382_06900.

Name of this pathway: Inositol phosphate metabolism - Mannheimia haemolytica D153
KEGG pathway mhae00562
Class: Metabolism > Carbohydrate metabolism
